Lactobacillus_SEED_model (BioSystemsUM/merlinv4_paper): Pentose phosphate pathway
Organism: Lactiplantibacillus plantarum WCFS1
16 reactions and 28 genes.
The model file names no subsystems; reactions are grouped by the subsystem or pathway that their identifiers have in BiGG, VMH, KEGG or MetaCyc, so a group may be only a fragment of its pathway.

1. ATP:D-ribose 5-phosphotransferase (rxn00772_c0), EC 2.7.1.15
   ATP + D-Ribose <=> ADP + H+ + ribose-5-phosphate  (cytosol_0)
   Genes: lp_2251 or lp_3660 or lp_0500

2. D ribose 5 phosphate aldose ketose isomerase (rxn00777_c0), EC 5.3.1.6
   ribose-5-phosphate <=> D-Ribulose5-phosphate  (cytosol_0)
   Genes: lp_0354

3. D-Ribulose-5-phosphate 3-epimerase (rxn01116_c0), EC 5.1.3.1
   D-Ribulose5-phosphate <=> D-Xylulose5-phosphate  (cytosol_0)
   Genes: lp_1621 or lp_1188

4. D Xylulose 5 phosphate D glyceraldehyde 3 phosphate lyase adding phosphate acetyl phosphate forming (rxn01187_c0), EC 4.1.2.22, 4.1.2.9
   Phosphate + D-Xylulose5-phosphate => H2O + Glyceraldehyde3-phosphate + Acetylphosphate  (cytosol_0)
   Genes: lp_3551 or lp_2659

5. sedoheptulose 7 phosphate D glyceraldehyde 3 phosphate glyceronetransferase (rxn01333_c0), EC 2.2.1.2
   Glyceraldehyde3-phosphate + Sedoheptulose7-phosphate <=> D-fructose-6-phosphate + D-Erythrose4-phosphate  (cytosol_0)
   Genes: lp_2600 or lp_3617 or lp_3539

6. 2 deoxy D ribose 5 phosphate acetaldehyde lyase D glyceraldehyde 3 phosphate forming (rxn00784_c0), EC 4.1.2.4
   deoxyribose-5-phosphate <=> Acetaldehyde + Glyceraldehyde3-phosphate  (cytosol_0)
   Genes: lp_0497

7. Sedoheptulose 7 phosphate D glyceraldehyde 3 phosphate glycolaldehyde transferase (rxn01200_c0), EC 2.2.1.1
   Glyceraldehyde3-phosphate + Sedoheptulose7-phosphate <=> ribose-5-phosphate + D-Xylulose5-phosphate  (cytosol_0)
   Genes: (lp_1083 or lp_3538 or lp_3135) or lp_0491 or lp_0489

8. ATP D ribose 5 phosphate diphosphotransferase (rxn00770_c0), EC 2.7.6.1
   ATP + ribose-5-phosphate <=> AMP + H+ + PRPP  (cytosol_0)
   Genes: lp_0471 or lp_2166

9. D-Ribose 1,5-phosphomutase (rxn00778_c0), EC 5.4.2.2, 5.4.2.7
   Ribose 1-phosphate <=> ribose-5-phosphate  (cytosol_0)
   Genes: lp_0066 or lp_0027

10. ATP:2-dehydro-3-deoxy-D-gluconate 6-phosphotransferase (rxn01123_c0), EC 2.7.1.178, 2.7.1.45
   ATP + 2-keto-3-deoxygluconate <=> ADP + H+ + 2-Keto-3-deoxy-6-phosphogluconate  (cytosol_0)
   Genes: lp_0114

11. ATP R glycerate 2 phosphotransferase (rxn08647_c0), EC 2.7.1.-, 2.7.1.165, 2.7.1.31
   ATP + Glycerate <=> ADP + H+ + 2-Phospho-D-glycerate  (cytosol_0)
   Genes: lp_0863

12. Deoxyribokinase (rxn01987_c0), EC 2.7.1.15
   ADP + H+ + deoxyribose-5-phosphate <=> ATP + Thyminose  (cytosol_0)
   Genes: lp_2251 or lp_3660 or lp_0500

13. ATP:D-Gluconate 6-phosphotransferase (rxn01275_c0), EC 2.7.1.12
   ATP + GLCN <=> ADP + H+ + 6-Phospho-D-gluconate  (cytosol_0)
   Genes: lp_1250 or lp_1250

14. 6-Phospho-D-gluconate:NADP+ 2-oxidoreductase (decarboxylating) (rxn01115_c0), EC 1.1.1.351, 1.1.1.44
   NADP + 6-Phospho-D-gluconate => NADPH + CO2 + D-Ribulose5-phosphate  (cytosol_0)
   Genes: lp_1251 or lp_1541

15. beta-D-Glucose-6-phosphate:NADP+ 1-oxoreductase (rxn01975_c0), EC 1.1.1.49
   NADP + beta-D-Glucose 6-phosphate <=> NADPH + H+ + 6-phospho-D-glucono-1-5-lactone  (cytosol_0)
   Genes: lp_2681

16. 6-Phospho-D-glucono-1,5-lactone lactonohydrolase (rxn01476_c0), EC 3.1.1.31
   H2O + 6-phospho-D-glucono-1-5-lactone => H+ + 6-Phospho-D-gluconate  (cytosol_0)
   Genes: lp_2219